One subsystem of Stanieria-Cyanosphaera (paromita98/RECONSTRUCTION-OF-GENOME-SCALE-METABOLIC-MODEL), a genome-scale metabolic model of Stanieria cyanosphaera: 6 reactions and 5 genes.

1. Geranylgeranyl-diphosphate:geranylgeranyl-diphosphate geranylgeranyltransferase, EC 2.5.1.32
   2 Geranylgeranyl diphosphate -> PPi + H+ + Prephytoene diphosphate  (cytosol)
   Genes: NC_019748_1_3722590_3721667

2. prephytoene diphosphate:geranylgeranyl-diphosphate geranylgeranyltransferase, EC 2.5.1.32
   Prephytoene diphosphate -> PPi + H+ + 15-cis-Phytoene  (cytosol)
   Genes: NC_019748_1_3722590_3721667

3. prephytoene diphosphate:geranylgeranyl-diphosphate geranylgeranyltransferase, EC 2.5.1.32
   Prephytoene diphosphate -> PPi + H+ + Phytoene  (cytosol)
   Genes: NC_019748_1_3722590_3721667

4. rxn07342, EC 1.3.5.6
   2 H2 + 7,9,7',9'-Tetra-cis-lycopene -> 9,9'-Di-cis-zeta-carotene  (cytosol)
   Genes: NC_019748_1_3724099_3722717 or NC_019748_1_954624_956069

5. 7,9,7',9'-tetracis-lycopene cis-trans-isomerase, EC 5.2.1.13
   7,9,7',9'-Tetra-cis-lycopene <-> Lycopene  (cytosol)
   Genes: NC_019748_1_2403736_2402246 or NC_019748_1_588903_587380

6. 9,9'-dicis-zeta-carotene:quinone oxidoreductase, EC 1.3.5.6
   7,9,7',9'-Tetra-cis-lycopene + 2 Reduced quinone -> 9,9'-Di-cis-zeta-carotene + 2 C15602  (cytosol)
   Genes: NC_019748_1_3724099_3722717 or NC_019748_1_954624_956069

Subsystem: trans-lycopene biosynthesis II (oxygenic phototrophs and green sulfur bacteria)